One subsystem of Lactobacillus plantarum strain RI-165 (Tjmoutinho/Lactobacillus), a genome-scale metabolic model of Lactiplantibacillus plantarum: 6 reactions and 1 gene.
The model file names no subsystems; reactions are grouped by the subsystem or pathway that their identifiers have in BiGG, VMH, KEGG or MetaCyc, so a group may be only a fragment of its pathway.

1. hydroxycinnamoyl-CoA:anthocyanidin 3,5-diglucoside 5-O-glucoside-6'''-O-hydroxycinnamoyltransferase, EC 2.3.1.153
   4-Coumaroyl-CoA + Pelargonin <-> CoA + Pelargonidin 3-O-beta-D-glucoside 5-O-(6-coumaroyl-beta-D-glucoside)  (cytosol)
   Genes: 1590_._357_._peg_._797

2. hydroxycinnamoyl-CoA:anthocyanidin 3,5-diglucoside 5-O-glucoside-6'''-O-hydroxycinnamoyltransferase, EC 2.3.1.153
   Caffeoyl-CoA + Cyanin <-> CoA + Cyanidin 3-glucoside 5-caffeoylglucoside  (cytosol)
   Genes: 1590_._357_._peg_._797

3. hydroxycinnamoyl-CoA:anthocyanidin 3,5-diglucoside 5-O-glucoside-6'''-O-hydroxycinnamoyltransferase, EC 2.3.1.153
   Caffeoyl-CoA + Delphin <-> CoA + Delphinidin 3-glucoside 5-caffoyl-glucoside  (cytosol)
   Genes: 1590_._357_._peg_._797

4. hydroxycinnamoyl-CoA:anthocyanidin 3,5-diglucoside 5-O-glucoside-6'''-O-hydroxycinnamoyltransferase, EC 2.3.1.153
   4-Coumaroyl-CoA + Delphin <-> CoA + Delphinidin 3-O-beta-D-glucoside 5-O-(6-coumaroyl-beta-D-glucoside)  (cytosol)
   Genes: 1590_._357_._peg_._797

5. hydroxycinnamoyl-CoA:anthocyanidin 3,5-diglucoside 5-O-glucoside-6'''-O-hydroxycinnamoyltransferase, EC 2.3.1.153
   Caffeoyl-CoA + Pelargonin <-> CoA + Pelargonidin 3-glucoside 5-caffeoylglucoside  (cytosol)
   Genes: 1590_._357_._peg_._797

6. hydroxycinnamoyl-CoA:anthocyanidin 3,5-diglucoside 5-O-glucoside-6'''-O-hydroxycinnamoyltransferase, EC 2.3.1.153
   4-Coumaroyl-CoA + Cyanin <-> CoA + Cyanidin 3-O-beta-D-glucoside 5-O-(6-coumaroyl-beta-D-glucoside)  (cytosol)
   Genes: 1590_._357_._peg_._797

Subsystem: Anthocyanin biosynthesis